Clostridium difficile 630 (csbl/Jenior_CdifficileGENRE_2021): Peptidoglycan biosynthesis
Organism: Clostridioides difficile 630
7 reactions and 6 genes.
The model file names no subsystems; reactions are grouped by the subsystem or pathway that their identifiers have in BiGG, VMH, KEGG or MetaCyc, so a group may be only a fragment of its pathway.

- ATP + L-Lysine + UDP-N-acetylmuramoyl-L-alanyl-D-glutamate -> ADP + Phosphate + H+ + UDP-N-acetylmuramoyl-L-alanyl-D-glutamyl-L-lysine in the cytosol. UDP-N-acetylmuramoyl-L-alanyl-D-glutamate:L-lysine gamma-ligase (ADP-forming) (EC 6.3.2.7), encoded by 272563.8.peg.3621.
- ATP + Ala-Ala + UDP-N-acetylmuramoyl-L-alanyl-D-glutamyl-L-lysine -> ADP + Phosphate + H+ + UDPMurAc(oyl-L-Ala-D-gamma-Glu-L-Lys-D-Ala-D-Ala) in the cytosol. UDP-N-acetylmuramoyl-tripeptide---D-alanyl-D-alanine ligase (EC 6.3.2.10), encoded by 272563.120.peg.2798.
- Undecaprenylphosphate + UDPMurAc(oyl-L-Ala-D-gamma-Glu-L-Lys-D-Ala-D-Ala) <-> UMP + MurAc(oyl-L-Ala-D-gamma-Glu-L-Lys-D-Ala-D-Ala)-diphospho- undecaprenol in the cytosol. UDPMurAc(oyl-L-Ala-D-gamma-Glu-L-Lys-D-Ala-D-Ala):undecaprenyl-phosphate phospho-N-acetylmuramoyl-pentapeptide-transferase (EC 2.7.8.13), encoded by 272563.8.peg.2778.
- Undecaprenylphosphate + UDP-N-acetylmuramoyl-L-alanyl-D-glutamyl-6-carboxy-L-lysyl-D-alanyl- D-alanine <-> UMP + Undecaprenyl-diphospho-N-acetylmuramoyl-L-alanyl-D-glutamyl-meso-2-6-diaminopimeloyl-D-alanyl-D-alanine in the cytosol. UDP-N-acetylmuramoyl-L-alanyl-gamma-D-glutamyl-meso-2,6-diaminopimeloyl-D-alanyl-D-alanine:undecaprenyl-phosphate phospho-N-acetylmuramoyl-pentapeptide-transferase (EC 2.7.8.13), encoded by 272563.8.peg.2778.
- UDP-N-acetylglucosamine + Undecaprenyl-diphospho-N-acetylmuramoyl-L-alanyl-D-glutamyl-meso-2-6-diaminopimeloyl-D-alanyl-D-alanine <-> UDP + Undecaprenyl-diphospho-N-acetylmuramoyl--N-acetylglucosamine-L-ala-D-glu-meso-2-6-diaminopimeloyl-D-ala-D-ala in the cytosol. UDP-N-acetyl-D-glucosamine:undecaprenyl-diphospho-N-acetylmuramoyl-L-alanyl-gamma-D-glutamyl-meso-2,6-diaminopimeloyl-D-alanyl-D-alanine 4-beta-N-acetylglucosaminlytransferase (EC 2.4.1.227), encoded by 272563.8.peg.2775.
- UDP-N-acetylglucosamine + MurAc(oyl-L-Ala-D-gamma-Glu-L-Lys-D-Ala-D-Ala)-diphospho- undecaprenol <-> UDP + Undecaprenyl-diphospho-N-acetylmuramoyl-(N-acetylglucosamine)-L-alanyl-gamma-D-glutamyl-L-lysyl-D-alanyl-D-alanine in the cytosol. UDP-N-acetyl-D-glucosamine:N-acetyl-alpha-D-muramyl(oyl-L-Ala-gamma-D-Glu-L-Lys-D-Ala-D-Ala)-diphosphoundecaprenol 4-beta-N-acetylglucosaminlytransferase (EC 2.4.1.227), encoded by 272563.8.peg.2775.
- H2O + Bactoprenyl diphosphate -> Phosphate + 2 H+ + Undecaprenylphosphate in the cytosol. Undecaprenyl-diphosphate phosphohydrolase (EC 3.6.1.27), encoded by 272563.8.peg.1399 or 272563.8.peg.3130.

Genes: 272563.8.peg.2775, 272563.8.peg.2778, 272563.8.peg.3621, 272563.8.peg.1399, 272563.8.peg.3130, 272563.120.peg.2798